1321939.6 (emmamglass/PATHGENN): Arginine and proline metabolism
Organism: Helicobacter pylori UM037
18 reactions and 15 genes.
The model file names no subsystems; reactions are grouped by the subsystem or pathway that their identifiers have in BiGG, VMH, KEGG or MetaCyc, so a group may be only a fragment of its pathway.
The model names genes by KEGG entries, such as hpyi:K750_06745. These are probably homologs, not this organism's own genes.

reaction | equation | compartment | EC | gene rule | PMID
rxn35371_c: ARGDC | L-Arginine + H+ ⇌ Agmatine + CO2 | cytosol | 4.1.1.19 | hpyi:K750_06745 | -
rxn30602_c: AGMATINE-DEIMINASE-RXN | H2O + Agmatine → NH3 + N-Carbamoylputrescine | cytosol | 3.5.3.12 | hpyi:K750_09165 | -
rxn00853_c: N-Carbamoylputrescine amidohydrolase | N-Carbamoylputrescine + H2O + 2 H+ → Putrescine + CO2 + NH3 | cytosol | 3.5.1.53 | hpyi:K750_06250 | -
rxn38909_c: 1-pyrroline-5-carboxylate reductase | L-Proline + NADP ⇌ 1-Pyrroline-5-carboxylate + NADPH + 2 H+ | cytosol | 1.5.1.2 | hpyi:K750_10065 | -
rxn38910_c: 1-pyrroline-5-carboxylate reductase | NAD + L-Proline ⇌ NADH + 2 H+ + 1-Pyrroline-5-carboxylate | cytosol | 1.5.1.2 | hpyi:K750_10065 | -
rxn30397_c: HPROa | trans-4-Hydroxy-L-proline + NAD ⇌ 3-Hydroxy-L-1-pyrroline-5-carboxylate + NADH + 2 H+ | cytosol | 1.5.1.2 | hpyi:K750_10065 | -
rxn30398_c: L-hydroxyproline dehydrogenase (NADP) | NADP + trans-4-Hydroxy-L-proline ⇌ NADPH + 2 H+ + 3-Hydroxy-L-1-pyrroline-5-carboxylate | cytosol | 1.5.1.2 | hpyi:K750_10065 | -
rxn38142_c: 4-Guanidinobutanamide amidohydrolase | 4-Guanidinobutanamide + H2O → 4-Guanidinobutanoate + NH3 | cytosol | 3.5.1.4 | vei:Veis_0353 or hpyi:K750_03045 | -
rxn02090_c: Creatinine iminohydrolase | Creatinine + H2O + H+ ⇌ N-Methylhydantoin + NH3 | cytosol | 3.5.4.1, 3.5.4.21 | loki:Lokiarch_40350 | -
rxn02281_c: N-Methylimidazolidine-2,4-dione amidohydrolase (ATP-hydrolysing) | N-Methylhydantoin + 2 H2O + ATP → N-Carbamoylsarcosine + ADP + Phosphate + 2 H+ | cytosol | 3.5.2.14 | bts:Btus_1120 or hpy:HP0695 | -
rxn32253_c: L-erythro-4-Hydroxyglutamate:2-oxoglutarate aminotransferase | (2S,4R)-2-amino-4-hydroxypentanedioate + 2-Oxoglutarate ⇌ (2R)-2-hydroxy-4-oxopentanedioate + L-Glutamate | cytosol | 2.6.1.1, 2.6.1.23 | hpyi:K750_05660 | -
rxn33610_c: Amino-Acid N-Acetyltransferase | Acetyl-CoA + L-Glutamate → N-Acetyl-L-glutamate + CoA + H+ | cytosol | 2.3.1.1 | hya:HY04AAS1_1095 | -
rxn33820_c: L-Glutamate 5-semialdehyde:NAD+ oxidoreductase | L-Glutamate5-semialdehyde + H2O + NAD ⇌ NADH + L-Glutamate + 2 H+ | cytosol | 1.2.1.88, 1.5.1.12 | hpyi:K750_09195 | -
rxn03424_c: L-erythro-4-Hydroxyglutamate:NAD+ oxidoreductase | 4-Hydroxy-L-glutamate + NADH + 2 H+ ⇌ L-4-Hydroxyglutamatesemialdehyde + H2O + NAD | cytosol | 1.5.1.12, 1.5.99.8 | hpyi:K750_09195 | -
rxn31988_c: ARGINASE-RXN | H2O + L-Arginine ⇌ Ornithine + Urea | cytosol | 3.5.3.1 | hpyi:K750_00530 | -
rxn00933_c: Proline Racemase | L-Proline → D-Proline | cytosol | 5.1.1.4 | hdi:HDIA_0807 | -
rxn15949_c: carboxyspermidine carboxy-lyase (spermidine-forming) | (2S)-2-amino-5-[(3-aminopropyl)amino]pentanoate + H+ → CO2 + Spermidine | cytosol | 4.1.1.-, 4.1.1.96 | hpyi:K750_00080 | -
rxn15950_c: carboxynorspermidine carboxy-lyase (norspermidine-forming) | (2S)-2-amino-4-[(3-aminopropyl)amino]butanoate + H+ → Bis(3-aminopropyl)amine + CO2 | cytosol | 4.1.1.-, 4.1.1.96 | hpyi:K750_00080 | -